Desulfovibrio_desulfuricans_G20_SEED_model (yw595/SEED): Sucrose Metabolism
Organism: Desulfovibrio desulfuricans
3 reactions and 2 genes.

1. UTP:alpha-D-glucose-1-phosphate uridylyltransferase, EC 2.7.7.9
   UTP + Glucose-1-phosphate <-> PPi + UDP-glucose  (cytosol)
   Genes: peg.725

2. ATP:D-glucose 6-phosphotransferase, EC 2.7.1.1
   ATP + beta-D-Glucose <-> ADP + beta-D-Glucose 6-phosphate  (cytosol)
   Genes: peg.668

3. ATP:D-glucose 6-phosphotransferase, EC 2.7.1.2
   ATP + D-Glucose <-> ADP + D-glucose-6-phosphate  (cytosol)
   Genes: peg.668